One subsystem of filtered-Reactions.tbl (DriesClose/Validation-PaRMMoSaHN), a genome-scale metabolic model of an organism or community that the file does not name: 31 reactions and 7 genes.

- 2 Acetyl-CoA <-> CoA + Acetoacetyl-CoA in the cytosol. Acetyl-CoA:acetyl-CoA C-acetyltransferase (EC 2.3.1.16, 2.3.1.9), encoded by OCPOBL_18985. KEGG R00238; MetaNetX MNXR95194.
- NAD + (S)-3-Hydroxybutyryl-CoA <-> H+ + NADH + Acetoacetyl-CoA in the cytosol. (S)-3-Hydroxybutanoyl-CoA:NAD+ oxidoreductase (EC 1.1.1.35), encoded by OCPOBL_18975. KEGG R01975; MetaNetX MNXR100541.
- Acetyl-CoA + Butyryl-CoA <-> CoA + 3-Oxohexanoyl-CoA in the cytosol. butanoyl-CoA:acetyl-CoA C-butanoyltransferase (EC 2.3.1.9, 2.3.1.16), encoded by OCPOBL_18985. KEGG R01177; MetaNetX MNXR95196.
- NAD + (S)-Hydroxyhexanoyl-CoA <-> H+ + NADH + 3-Oxohexanoyl-CoA in the cytosol. (S)-Hydroxyhexanoyl-CoA:NAD+ oxidoreductase (EC 1.1.1.35), encoded by OCPOBL_18975. KEGG R04748; MetaNetX MNXR100543.
- ATP + H2CO3 + Propionyl-CoA -> H+ + ADP + Phosphate + D-methylmalonyl-CoA in the cytosol. Propanoyl-CoA:carbon-dioxide ligase (ADP-forming) (EC 6.4.1.3), encoded by OCPOBL_06145. KEGG R01859; MetaNetX MNXR103100.
- (S)-3-Hydroxybutyryl-CoA <-> H2O + Crotonyl-CoA in the cytosol. (S)-3-Hydroxybutanoyl-CoA hydro-lyase (EC 4.2.1.150), no gene assigned. KEGG R03026; MetaNetX MNXR97883.
- (R)-3-Hydroxybutanoyl-CoA <-> H2O + Crotonyl-CoA in the cytosol. (3R)-3-Hydroxybutanoyl-CoA hydro-lyase (EC 4.2.1.150), no gene assigned. KEGG R03027; MetaNetX MNXR107898.
- H+ + H2O + Crotonyl-CoA <-> 3-Hydroxybutanoyl-CoA in the cytosol. rxn03874 (EC 4.2.1.150), no gene assigned. KEGG R05595; MetaNetX MNXR109706.
- NAD + (S)-3-Hydroxyhexadecanoyl-CoA <-> H+ + NADH + 3-Oxopalmitoyl-CoA in the cytosol. (S)-3-Hydroxyhexadecanoyl-CoA:NAD+ oxidoreductase (EC 1.1.1.35), encoded by OCPOBL_18975. KEGG R04737; MetaNetX MNXR100548.
- NAD + (S)-3-Hydroxydodecanoyl-CoA <-> H+ + NADH + 3-Oxododecanoyl-CoA in the cytosol. (S)-3-Hydroxydodecanoyl-CoA:NAD+ oxidoreductase (EC 1.1.1.35), encoded by OCPOBL_18975. KEGG R04741; MetaNetX MNXR100546.
- NAD + (S)-Hydroxydecanoyl-CoA <-> H+ + NADH + 3-Oxodecanoyl-CoA in the cytosol. (S)-Hydroxydecanoyl-CoA:NAD+ oxidoreductase (EC 1.1.1.35), encoded by OCPOBL_18975. KEGG R04743; MetaNetX MNXR100545.
- NAD + (S)-Hydroxyoctanoyl-CoA <-> H+ + NADH + 3-Oxooctanoyl-CoA in the cytosol. (S)-Hydroxyoctanoyl-CoA:NAD+ oxidoreductase (EC 1.1.1.35), encoded by OCPOBL_18975. KEGG R04745; MetaNetX MNXR100544.
- NAD + 3alpha,7alpha,24-Trihydroxy-5beta-cholestanoyl-CoA <-> H+ + NADH + 3alpha,7alpha-Dihydroxy-5beta-24-oxocholestanoyl-CoA in the cytosol. 3alpha,7alpha,24-trihydroxy-5beta-cholestanoyl-CoA:NAD+ oxidoreductase (EC 1.1.1.35), encoded by OCPOBL_18975. KEGG R04810; MetaNetX MNXR109134.
- NAD + 3alpha,7alpha,12alpha,24-Tetrahydroxy-5beta-cholestanoyl-CoA <-> H+ + NADH + 3alpha,7alpha,12alpha-Trihydroxy-5beta-24-oxocholestanoyl-CoA in the cytosol. 3alpha,7alpha,12alpha,24-tetrahydroxy-5beta-cholestanoyl-CoA:NAD+ oxidoreductase (EC 1.1.1.35), encoded by OCPOBL_18975. KEGG R04812; MetaNetX MNXR109136.
- NAD + (24R,25R)-3alpha,7alpha,12alpha,24-Tetrahydroxy-5beta-cholestan-26- oyl-CoA <-> H+ + NADH + 3alpha,7alpha,12alpha-Trihydroxy-5beta-24-oxocholestanoyl-CoA in the cytosol. 3alpha,7alpha,12alpha,24-tetrahydroxy-5beta-cholestanoyl-CoA:NAD+ oxidoreductase (EC 1.1.1.35), encoded by OCPOBL_18975.
- 4-Hydroxybutyryl-CoA -> H2O + 3-Butenoyl-CoA in the cytosol. 4-hydroxybutanoyl-CoA hydro-lyase (EC 4.2.1.120), encoded by OCPOBL_18990. KEGG R05337; MetaNetX MNXR95008.
- NAD + (Hydroxymethylphenyl)succinyl-CoA <-> H+ + NADH + Benzoylsuccinyl-CoA in the cytosol. (3S)-3-Hydroxyacyl-CoA:NAD+ oxidoreductase (EC 1.1.1.35), encoded by OCPOBL_18975. KEGG R05575; MetaNetX MNXR109693.
- H+ + NADH + 3-Oxoadipyl-CoA -> NAD + (3S)-3-Hydroxyadipyl-CoA in the cytosol. (S)-3-hydroxyacyl-CoA:NAD+ oxidoreductase (EC 1.1.1.35), encoded by OCPOBL_18975. KEGG R06941; MetaNetX MNXR100555.
- Acetyl-CoA + carboxybiotin -> Malonyl-CoA + BIOT in the cytosol. Acetyl-CoA carbon-dioxide ligase (EC 2.1.3.15), encoded by OCPOBL_03350.
- NAD + (S)-3-Hydroxyacyl-CoA <-> H+ + NADH + 3-Oxoacyl-CoA in the cytosol. (3S)-3-Hydroxyacyl-CoA:NAD+ oxidoreductase (EC 1.1.1.35), encoded by OCPOBL_18975. KEGG R01778; MetaNetX MNXR100551.
- H+ + NADH + 3-Oxotetradecanoyl-CoA -> NAD + (S)-3-Hydroxytetradecanoyl-CoA in the cytosol. (S)-3-Hydroxytetradecanoyl-CoA:NAD+ oxidoreductase (EC 1.1.1.35), encoded by OCPOBL_18975. KEGG R04739; MetaNetX MNXR100547.
- NAD + 3-Hydroxy-OPC8-CoA <-> H+ + NADH + 3-Oxo-OPC8-CoA in the cytosol. rxn07680 (EC 1.1.1.35), encoded by OCPOBL_18975. KEGG R07890; MetaNetX MNXR111473.
- NAD + 3-Hydroxy-OPC6-CoA <-> H+ + NADH + 3-Oxo-OPC6-CoA in the cytosol. rxn07684 (EC 1.1.1.35), encoded by OCPOBL_18975. KEGG R07894; MetaNetX MNXR111477.
- NAD + 3-Hydroxy-OPC4-CoA <-> H+ + NADH + 3-Oxo-OPC4-CoA in the cytosol. rxn07688 (EC 1.1.1.35), encoded by OCPOBL_18975. KEGG R07898; MetaNetX MNXR111481.
- NAD + 3-Hydroxy-5-methylhex-4-enoyl-CoA <-> H+ + NADH + 5-Methyl-3-oxo-4-hexenoyl-CoA in the cytosol. 3-hydroxy-5-methylhex-4-enoyl-CoA:NAD+ oxidoreductase (EC 1.1.1.35), encoded by OCPOBL_18975. KEGG R08094; MetaNetX MNXR111673.
- NAD + (S)-3-Hydroxyoctadecanoyl-CoA -> H+ + NADH + 3-Oxostearoyl-CoA in the cytosol. 3-hydroxyacyl-CoA dehydrogenase (3-oxooctadecanoyl-CoA) (EC 1.1.1.35), encoded by OCPOBL_18975.
- 4 H+ + ATP + H2CO3 + Butyryl-CoA -> ADP + Phosphate + Ethylmalonyl-CoA in the cytosol. butanoyl-CoA:carbon-dioxide ligase (ADP-forming) (EC 6.4.1.3), encoded by OCPOBL_06145. KEGG R08924; MetaNetX MNXR112415.
- NAD + (2R)-3-hydroxy-2-methylpropanoate <-> H+ + NADH + (2S)-2-methyl-3-oxopropanoate in the cytosol. 3-Hydroxy-2-methylpropanoate:NAD+ oxidoreductase (EC 1.1.1.35), encoded by OCPOBL_18975.
- 4-Hydroxybutyryl-CoA -> H2O + Crotonyl-CoA in the cytosol. 4-hydroxybutanoyl-CoA dehydratase (EC 4.2.1.120), encoded by OCPOBL_18990.
- ATP + H2CO3 + Holo-[carboxylase] -> H+ + ADP + Phosphate + Carboxybiotin-carboxyl-carrier protein in the cytosol. biotin-carboxyl-carrier-protein:carbon-dioxide ligase (ADP-forming) (EC 6.3.4.14), encoded by OCPOBL_02505 or OCPOBL_03345. KEGG R04385; MetaNetX MNXR96330.
- Acetyl-CoA + Carboxybiotin-carboxyl-carrier protein -> Malonyl-CoA + Holo-[carboxylase] in the cytosol. Acetyl-CoA:carbon-dioxide ligase (ADP-forming) (EC 2.1.3.15), encoded by OCPOBL_03350. KEGG R04386; MetaNetX MNXR95220.

Genes: OCPOBL_18985, OCPOBL_06145, OCPOBL_18975, OCPOBL_18990, OCPOBL_03350, OCPOBL_02505, OCPOBL_03345

Subsystem: 3-hydroxypropanoate/4-hydroxybutanate cycle